Thiamine metabolism - Shewanella baltica OS155
KEGG pathway sbl00730
Organism: Shewanella baltica OS155 (Prokaryotes > Bacteria > other Gammaproteobacteria > Shewanella)
Derived from the reference map by orthology, which does not show that the pathway is active here.
Class: Metabolism > Metabolism of cofactors and vitamins

## Thiamine biosynthesis, prokaryotes, AIR (+ DXP/tyrosine) => TMP/TPP (module M00127, complete in this genome)
Step 1: Sulfur-carrier protein => Adenylyl-[sulfur-carrier protein]. Sulfur-carrier protein + ATP <=> Adenylyl-[sulfur-carrier protein] + Diphosphate (R07459, EC 2.7.7.73). Catalysed by sulfur carrier protein ThiS adenylyltransferase: Sbal_2024.
Step 2: Adenylyl-[sulfur-carrier protein] => Thiocarboxy-[sulfur-carrier protein]. [Enzyme]-S-sulfanylcysteine + Adenylyl-[sulfur-carrier protein] + Reduced acceptor <=> AMP + Thiocarboxy-[sulfur-carrier protein] + [Enzyme]-cysteine + Acceptor (R07461, EC 2.8.1.4). Catalysed by tRNA uracil 4-sulfurtransferase: Sbal_1362.
Step 3: New starting compound: L-Tyrosine => Iminoglycine. L-Tyrosine + S-Adenosyl-L-methionine + Reduced acceptor <=> Iminoglycine + 4-Cresol + 5'-Deoxyadenosine + L-Methionine + Acceptor (R10246, EC 4.1.99.19). Catalysed by 2-iminoacetate synthase: Sbal_2027.
Step 4: 1-Deoxy-D-xylulose 5-phosphate + Iminoglycine + Thiocarboxy-[sulfur-carrier protein] => 2-[(2R,5Z)-2-Carboxy-4-methylthiazol-5(2H)-ylidene]ethyl phosphate. 1-Deoxy-D-xylulose 5-phosphate + Iminoglycine + Thiocarboxy-[sulfur-carrier protein] <=> 2-[(2R,5Z)-2-Carboxy-4-methylthiazol-5(2H)-ylidene]ethyl phosphate + Sulfur-carrier protein + 2 H2O (R10247, EC 2.8.1.10). Catalysed by thiazole synthase: Sbal_2026.
Step 5: 2-[(2R,5Z)-2-Carboxy-4-methylthiazol-5(2H)-ylidene]ethyl phosphate => 2-(2-Carboxy-4-methylthiazol-5-yl)ethyl phosphate. Reaction R09977. No gene is listed for this step.
Step 6: New starting compound: Aminoimidazole ribotide => 4-Amino-2-methyl-5-(phosphooxymethyl)pyrimidine. Aminoimidazole ribotide + S-Adenosyl-L-methionine <=> 4-Amino-2-methyl-5-(phosphooxymethyl)pyrimidine + 5'-Deoxyadenosine + L-Methionine + Formate + CO (R03472, EC 4.1.99.17). Catalysed by phosphomethylpyrimidine synthase: Sbal_2022.
Step 7: 4-Amino-2-methyl-5-(phosphooxymethyl)pyrimidine => 4-Amino-5-hydroxymethyl-2-methylpyrimidine diphosphate. ATP + 4-Amino-2-methyl-5-(phosphooxymethyl)pyrimidine <=> ADP + 4-Amino-5-hydroxymethyl-2-methylpyrimidine diphosphate (R04509, EC 2.7.4.7). Catalysed by hydroxymethylpyrimidine kinase / phosphomethylpyrimidine kinase / thiamine-phosphate diphosphorylase: Sbal_2023.
Step 8: 4-Amino-5-hydroxymethyl-2-methylpyrimidine diphosphate + 2-(2-Carboxy-4-methylthiazol-5-yl)ethyl phosphate => Thiamin monophosphate. 4-Amino-5-hydroxymethyl-2-methylpyrimidine diphosphate + 2-(2-Carboxy-4-methylthiazol-5-yl)ethyl phosphate <=> Thiamin monophosphate + Diphosphate + CO2 (R10712, EC 2.5.1.3). Catalysed by hydroxymethylpyrimidine kinase / phosphomethylpyrimidine kinase / thiamine-phosphate diphosphorylase: Sbal_2023.
Step 9: Thiamin monophosphate => Thiamin diphosphate. ATP + Thiamin monophosphate <=> ADP + Thiamin diphosphate (R00617, EC 2.7.4.16). Catalysed by thiamine-monophosphate kinase: Sbal_3155.

## Thiamine salvage pathway, HMP/HET => TMP (module M00899, partly present)
Step 1: 5-(2-Hydroxyethyl)-4-methylthiazole => 4-Methyl-5-(2-phosphooxyethyl)thiazole. Reaction R04448. No gene is listed for this step.
Step 2: New starting compound: 4-Amino-5-hydroxymethyl-2-methylpyrimidine => 4-Amino-2-methyl-5-(phosphooxymethyl)pyrimidine. ATP + 4-Amino-5-hydroxymethyl-2-methylpyrimidine <=> ADP + 4-Amino-2-methyl-5-(phosphooxymethyl)pyrimidine (R03471, EC 2.7.1.49). Catalysed by hydroxymethylpyrimidine kinase / phosphomethylpyrimidine kinase / thiamine-phosphate diphosphorylase: Sbal_2023.
Step 3: 4-Amino-2-methyl-5-(phosphooxymethyl)pyrimidine => 4-Amino-5-hydroxymethyl-2-methylpyrimidine diphosphate. Reaction R04509 (Sbal_2023), as in step 7 of module M00127.
Step 4: 4-Amino-5-hydroxymethyl-2-methylpyrimidine diphosphate + 4-Methyl-5-(2-phosphooxyethyl)thiazole => Thiamin monophosphate. 4-Amino-5-hydroxymethyl-2-methylpyrimidine diphosphate + 4-Methyl-5-(2-phosphooxyethyl)thiazole <=> Diphosphate + Thiamin monophosphate (R03223, EC 2.5.1.3). Catalysed by hydroxymethylpyrimidine kinase / phosphomethylpyrimidine kinase / thiamine-phosphate diphosphorylase: Sbal_2023.

## Further reactions
* Thiamin monophosphate => Thiamine. Thiamin monophosphate + H2O <=> Thiamine + Orthophosphate (R02135, EC 3.1.3.1, 3.1.3.100). Catalysed by alkaline phosphatase: Sbal_3529, Sbal_3691, Sbal_3692; ribosome biogenesis GTPase / thiamine phosphate phosphatase: Sbal_0550.
* Thiamin diphosphate => Thiamin monophosphate. Thiamin diphosphate + H2O <=> Thiamin monophosphate + Orthophosphate (R00615, EC 3.6.1.-). Catalysed by ribosome biogenesis GTPase / thiamine phosphate phosphatase: Sbal_0550.
* Thiamin diphosphate => Thiamin triphosphate. Thiamin diphosphate + ADP <=> Thiamin triphosphate + AMP (R11319, EC 2.7.4.3). Catalysed by adenylate kinase: Sbal_2546.
* D-Glyceraldehyde 3-phosphate + Pyruvate => 1-Deoxy-D-xylulose 5-phosphate. Pyruvate + D-Glyceraldehyde 3-phosphate <=> 1-Deoxy-D-xylulose 5-phosphate + CO2 (R05636, EC 2.2.1.7). Catalysed by 1-deoxy-D-xylulose-5-phosphate synthase: Sbal_1357, Sbal_2961.
* [Enzyme]-cysteine + L-Cysteine => [Enzyme]-S-sulfanylcysteine. [Enzyme]-cysteine + L-Cysteine <=> [Enzyme]-S-sulfanylcysteine + L-Alanine (R07460, EC 2.8.1.7). Catalysed by cysteine desulfurase: Sbal_2397.

## Modules complete in this genome
* Thiamine biosynthesis, prokaryotes, AIR (+ DXP/tyrosine) => TMP/TPP (M00127)
